A KEGG organism pathway
Organism: Arthrobacter sp. ATCC 21022 (Prokaryotes > Bacteria > Actinomycetota > Paenarthrobacter)
Projected from a reference pathway through KEGG orthologs, so not all of it need apply to this organism.
Only part of this genome's gene assignments is listed here.

## Interactions and regulation (reference wiring, genes placed by orthology)
* Key: -> activation, -| inhibition, => induced expression, =| repressed expression, --- binding, -+- dissociation, ..> indirect effect, -/- lost interaction, ... state change.
* AUT26_12500 [iscS]/AUT26_13365 [iscS] -> AUT26_07940 [TST]/AUT26_12930 [TST]
* AUT26_12500 [iscS]/AUT26_13365 [iscS] -> AUT26_13595 [moeZR]

## Genes
* AUT26_13355: tRNA(5-methylaminomethyl-2-thiouridylate)-methyltransferase [K00566; EC 2.8.1.13]
* AUT26_07940: thiosulfate sulfurtransferase [K01011; EC 2.8.1.1, 2.8.1.2]
* AUT26_12930: thiosulfate sulfurtransferase [K01011; EC 2.8.1.1, 2.8.1.2]
* AUT26_13620: thiamine biosynthesis protein ThiS [K03154]
* AUT26_06930: molybdenum cofactor biosynthesis protein MoaE [K03635; EC 2.8.1.12]
* AUT26_06895: cyclic pyranopterin phosphate synthase MoaA [K03639; EC 4.1.99.22]
* AUT26_12500: cysteine desulfurase [K04487; EC 2.8.1.7]
* AUT26_13365: cysteine desulfurase [K04487; EC 2.8.1.7]
* AUT26_13595: molybdopterin biosynthesis-like protein MoeZ [K21147; EC 2.7.7.80, 2.7.7.-, 2.8.1.11, 2.8.1.-]

The pathway described above: Sulfur relay system - Arthrobacter sp. ATCC 21022
KEGG pathway arz04122
Class: Genetic Information Processing > Folding, sorting and degradation

Ubiquitin and ubiquitin-like proteins (Ubls) are signalling messengers that control many cellular functions, such as cell proliferation, apoptosis, and DNA repair. It is suggested that Ub-protein modification evolved from prokaryotic sulfurtransfer systems. Molybdenum cofactor (Moco) and thiamin are sulfur-containing cofactors whose biosynthesis includes a key sulfur transfer step that uses unique sulfur carrier proteins, MoaD and ThiS. Ubiquitin, MoaD, and ThiS are all structurally related proteins whose C-termini are activated through adenylation by homologous E1-like enzymes. s2T biosynthesis may share similar chemistry with Moco and thiamin synthesis. In Saccharomyces cerevisiae, Urm1 and Uba4 function as part of a ubl protein conjugation system, though they have sequence homology to bacterial sulfur-transfer enzymes and the ability to function in sulfur transfer.
